Urea cycle in Salmonella enterica subsp enterica serovar Newport str CVM 19567
Subsystem of AGORA2 Salmonella enterica subsp enterica serovar Newport str CVM 19567, a genome-scale metabolic model of Salmonella enterica subsp enterica serovar Newport str CVM 19567, version 2.01. It holds 8 reactions and 21 genes.

reaction | equation | compartment | EC | gene rule | PMID
N-acetylglutamate synthase | Acetyl-CoA + L-glutamate -> N-acetyl-L-glutamate(2-) + CoA + H+ | cytosol | 2.3.1.1 | 796735.3.1402_1.peg | -
Acetylornithine deacetylase, reversible | N(2)-acetyl-L-ornithine + H2O <-> Acetate + Ornithine | cytosol | 3.5.1.14, 3.5.1.16 | 796735.3.1946_14.peg or 796735.3.2647_10.peg or 796735.3.29.peg | -
Glycine Amidinotransferase, Cytosolic | L-arginine + Glycine <-> guanidinoacetic acid + Ornithine | cytosol | 2.1.4.1 | SEEN567_RS25655 or WP_001072436.1 or WP_000130175.1 or SEEN567_RS42680 or SEEN567_RS43910 | -
ornithine carbamoyltransferase | Carbamoyl phosphate + Ornithine <-> L-citrulline + H+ + phosphate | cytosol | 2.1.3.3 | 796735.3.320_21.peg or 796735.3.326_21.peg | -
Ornithine Decarboxylase | H+ + Ornithine -> CO2 + Putrescine | cytosol | 4.1.1.17 | (WP_000839735.1 or SEEN567_RS29385 or WP_001292402.1 or SEEN567_RS30550) or (SEEN567_RS30010 or WP_000132307.1 or WP_000056589.1 or SEEN567_RS43250) | -
Spermidine Synthase | S-Adenosylmethioninamine + Putrescine -> 5-Methylthioadenosine + H+ + Spermidine | cytosol | 2.5.1.16 | SEEN567_RS26450 | -
N-acetyl-g-glutamyl-phosphate reductase | 2-acetamido-5-oxopentanoate + NADP+ + phosphate <-> N-acetyl-L-gamma-glutamyl phosphate(3-) + H+ + NADPH | cytosol | 1.2.1.38 | 796735.3.4334.peg | -
L-Glutamate 5-Semialdehyde Dehydratase (Spontaneous) | L-Glutamate 5-semialdehyde -> 1-Pyrroline-5-carboxylate + H2O + H+ | cytosol | - | - | -